One subsystem of Path2Models BMID000000140377, a genome-scale metabolic model of Sulfurospirillum deleyianum (strain ATCC 51133 / DSM 6946 / 5175): 23 reactions and 45 genes.
The model assigns no subsystems; reactions are grouped by the KEGG pathway of their KEGG reaction, so a group may be only a fragment of its pathway. Arrows are two-way because the pipeline did not curate directions.

- D-fructofuranose 1,6-bisphosphate(4-) ⇌ D-glyceraldehyde 3-phosphate + glycerone phosphate in the intracellular. D-fructose-1,6-bisphosphate D-glyceraldehyde-3-phosphate-lyase (glycerone-phosphate-forming) (EC 4.1.2.13), encoded by Sdel_1339 or MetaCyc_GHVA_1370_MONOMER. KEGG R01068, R01070.
- H2O + D-fructofuranose 1,6-bisphosphate(4-) ⇌ beta-D-fructofuranose 6-phosphate(2-) + phosphate in the intracellular. D-Fructose-1,6-bisphosphate 1-phosphohydrolase (EC 3.1.3.11), encoded by Sdel_0675 or MetaCyc_GHVA_698_MONOMER. KEGG R00762, R04780.
- H(+) + D-fructofuranose 1,6-bisphosphate(4-) + ADP ⇌ ATP + beta-D-fructofuranose 6-phosphate(2-) in the intracellular. ATP:D-fructose-6-phosphate 1-phosphotransferase (EC 2.7.1.11), encoded by Sdel_0675. KEGG R00756, R04779.
- H2O + O-phospho-L-serine ⇌ L-serine + phosphate in the intracellular. O-phospho-L-serine phosphohydrolase (EC 3.1.3.2, 3.1.3.26, 3.1.3.3, 3.1.3.8), encoded by Sdel_0208 or MetaCyc_GHVA_215_MONOMER. KEGG R00582.
- (6R)-5,10-methylenetetrahydrofolate + H2O + glycine ⇌ L-serine + (6S)-5,6,7,8-tetrahydrofolate in the intracellular. 5,10-Methylenetetrahydrofolate:glycine hydroxymethyltransferase (EC 2.1.2.1), encoded by Sdel_0575 or MetaCyc_GHVA_596_MONOMER. KEGG R00945.
- H2O + glycine + 5,10-methylenetetrahydromethanopterin(3-) ⇌ L-serine + 5,6,7,8-tetrahydromethanopterin(3-) in the intracellular. 5,10-methylenetetrahydromethanopterin:glycine hydroxymethyltransferase (EC 2.1.2.-, 2.1.2.1), encoded by Sdel_0575. KEGG R09099.
- H(+) + acetyl-CoA(4-) + 5,6,7,8-tetrahydromethanopterin(3-) ⇌ CoA + 5-methyl-5,6,7,8-tetrahydromethanopterin + carbon monoxide(1+) in the intracellular. carbon monoxide dehydrogenase/acetyl-CoA synthase (CODH/ACS) (EC 1.2.7.4, 1.2.99.2, 2.1.1.245, 2.3.1.-, 2.3.1.169), encoded by Sdel_1198. KEGG R09096.
- L-serine + glyoxylate ⇌ glycine + 3-hydroxypyruvate in the intracellular. L-Serine:glyoxylate aminotransferase (EC 2.6.1.45), encoded by Sdel_0575. KEGG R00588.
- CoA + acetyl phosphate(2-) ⇌ acetyl-CoA(4-) + phosphate in the intracellular. acetyl-CoA:phosphate acetyltransferase (EC 2.3.1.8), encoded by Sdel_1045 or MetaCyc_GHVA_1074_MONOMER. KEGG R00230.
- diphosphate(3-) + AMP + acetyl-CoA(4-) ⇌ CoA + acetate + ATP in the intracellular. Acetate:CoA ligase (AMP-forming) (EC 6.2.1.1), encoded by Sdel_1576 or MetaCyc_GHVA_1607_MONOMER. KEGG R00235.
- acetyl phosphate(2-) + ADP ⇌ acetate + ATP in the intracellular. ATP:acetate phosphotransferase (EC 2.7.2.1, 2.7.2.15), encoded by Sdel_1044 or MetaCyc_GHVA_1073_MONOMER. KEGG R00315.
- H(+) + CO(2) + reduced ferredoxin + acetyl-CoA(4-) ⇌ CoA + oxidized ferredoxin + pyruvate in the intracellular. pyruvate:ferredoxin 2-oxidoreductase (CoA-acetylating) (EC 1.2.7.-, 1.2.7.1), encoded by Sdel_1898 or MetaCyc_GHVA_1110_MONOMER or MetaCyc_GHVA_1942_MONOMER. KEGG R01196.
- H2O + pyruvate + ATP ⇌ 2 H(+) + AMP + phosphoenolpyruvate + phosphate in the intracellular. ATP:pyruvate,water phosphotransferase (EC 2.7.9.2), encoded by Sdel_0972 or Sdel_0501 or MetaCyc_GHVA_1000_MONOMER. KEGG R00199.
- H2O + phosphoenolpyruvate ⇌ 2-phospho-D-glycerate in the intracellular. 2-phospho-D-glycerate hydro-lyase (phosphoenolpyruvate-forming) (EC 4.2.1.11), encoded by Sdel_2235 or MetaCyc_GHVA_2285_MONOMER. KEGG R00658.
- 3-phospho-D-glycerate ⇌ 2-phospho-D-glycerate in the intracellular. 2-Phospho-D-glycerate 2,3-phosphomutase (EC 5.4.2.1, 5.4.2.4), encoded by Sdel_1466 or Sdel_1838 or MetaCyc_GHVA_1300_MONOMER or MetaCyc_GHVA_1497_MONOMER or MetaCyc_GHVA_1881_MONOMER. KEGG R01518.
- H(+) + oxaloacetate + phosphate ⇌ CO(2) + H2O + phosphoenolpyruvate in the intracellular. phosphate:oxaloacetate carboxy-lyase (adding phosphate;phosphoenolpyruvate-forming) (EC 4.1.1.31), encoded by Sdel_0606. KEGG R00345.
- formate + NAD(+) ⇌ NADH(2-) + CO(2) in the intracellular. Formate:NAD+ oxidoreductase (EC 1.2.1.2), encoded by Sdel_0039 or Sdel_0805 or Sdel_0806 or Sdel_0807 or Sdel_0808 or Sdel_2072 or Sdel_2074 or MetaCyc_GHVA_833_MONOMER or MetaCyc_GHVA_2117_MONOMER. KEGG R00519.
- 4 H(+) + methanofuranate(4-) + CO(2) + AH2 ⇌ N-formylmethanofuran(5-) + H2O + an oxidized electron acceptor in the intracellular. Formylmethanofuran:(acceptor) oxidoreductase (EC 1.2.99.5), encoded by Sdel_0813 or MetaCyc_GHVA_838_MONOMER. KEGG R03015.
- N-formylmethanofuran(5-) + H2O ⇌ methanofuranate(4-) + formate in the intracellular. R08060 (EC 1.2.99.5), encoded by Sdel_0813. KEGG R08060.
- formate + NADP(+) ⇌ CO(2) + NADPH in the intracellular. formate:NADP+ oxidoreductase (EC 1.2.1.2, 1.2.1.43), encoded by Sdel_0039 or Sdel_0805 or Sdel_0806 or Sdel_0807 or Sdel_0808 or Sdel_2072 or Sdel_2074 or MetaCyc_GHVA_833_MONOMER or MetaCyc_GHVA_2117_MONOMER. KEGG R00134.
- H(+) + NADH(2-) + oxaloacetate ⇌ NAD(+) + (S)-malate in the intracellular. (S)-malate:NAD+ oxidoreductase (EC 1.1.1.299, 1.1.1.37, 1.1.1.38), encoded by Sdel_1088 or MetaCyc_GHVA_1117_MONOMER. KEGG R00342.
- H(+) + NADH(2-) + 3-phospho-hydroxypyruvate ⇌ 3-phospho-D-glycerate + NAD(+) in the intracellular. 3-Phospho-D-glycerate:NAD+ 2-oxidoreductase (EC 1.1.1.95), encoded by Sdel_0615 or Sdel_1201 or MetaCyc_GHVA_637_MONOMER. KEGG R01513.
- 2-oxoglutarate + O-phospho-L-serine ⇌ 3-phospho-hydroxypyruvate + L-glutamate in the intracellular. 3-Phosphoserine:2-oxoglutarate aminotransferase (EC 2.6.1.52), no gene assigned. KEGG R04173.

Subsystem: Methane metabolism